Escherichia_coli_K12_SEED_model (ErlonMendes/Engenharia-Quimica-MATLAB): Pyruvate metabolism II: acetyl-CoA, acetogenesis from pyruvate
Organism: Escherichia coli K-12
3 reactions and 3 genes.

1. 2-(alpha-Hydroxyethyl)thiamine diphosphate:lipoamide, EC 1.2.4.1
   Lipoamide + 2-Hydroxyethyl-ThPP <-> TPP + S-Acetyldihydrolipoamide  (cytosol)
   Genes: peg.114

2. acetyl-CoA:enzyme N6-(dihydrolipoyl)lysine S-acetyltransferase, EC 2.3.1.12
   Acetyl-CoA + Dihydrolipoamide <-> CoA + S-Acetyldihydrolipoamide  (cytosol)
   Genes: peg.115

3. Acetyl phosphate phosphohydrolase, EC 3.6.1.7
   H2O + Acetylphosphate -> Phosphate + Acetate + 2 H+  (cytosol)
   Genes: peg.953